Naphthalene degradation in Azotobacter vinelandii CA
Subsystem of Path2Models BMID000000142427, a genome-scale metabolic model of Azotobacter vinelandii CA. It holds 2 reactions and 4 genes.
The model assigns no subsystems; reactions are grouped by the KEGG pathway of their KEGG reaction, so a group may be only a fragment of its pathway. Arrows are two-way because the pipeline did not curate directions.

reaction | equation | compartment | EC | gene rule | PMID
MNXR16994_i: 1-hydroxymethylnaphthalene:NAD+ oxidoreductase | H(+) + NADH(2-) + 1-naphthaldehyde ⇌ (1-naphthyl)methanol + NAD(+) | intracellular | 1.1.1.1 | AvCA_00880 or AvCA_07960 or AvCA_07980 or AvCA_38750 | -
MNXR12173_i: (2-naphthyl)methanol:NAD+ oxidoreductase | H(+) + NADH(2-) + 2-naphthaldehyde ⇌ (2-naphthyl)methanol + NAD(+) | intracellular | 1.1.1.1, 1.1.1.90 | AvCA_00880 or AvCA_07960 or AvCA_07980 or AvCA_38750 | -

Genes: AvCA_00880, AvCA_07960, AvCA_07980, AvCA_38750